Base excision repair - Gordonia sp. PS3
KEGG pathway gop03410
Organism: Gordonia sp. PS3 (Prokaryotes > Bacteria > Actinomycetota > Gordonia)
Derived from the reference map by orthology, which does not show that the pathway is active here.
Only part of this genome's gene assignments is listed here.
Class: Genetic Information Processing > Replication and repair

Base excision repair (BER) is the predominant DNA damage repair pathway for the processing of small base lesions, derived from oxidation and alkylation damages. BER is normally defined as DNA repair initiated by lesion-specific DNA glycosylases and completed by either of the two sub-pathways: short-patch BER where only one nucleotide is replaced and long-patch BER where 2-13 nucleotides are replaced. Each sub-pathway of BER relies on the formation of protein complexes that assemble at the site of the DNA lesion and facilitate repair in a coordinated fashion. This process of complex formation appears to provide an increase in specificity and efficiency to the BER pathway, thereby facilitating the maintenance of genome integrity by preventing the accumulation of highly toxic repair intermediates.

Genes:
* ACE11G_01790: exodeoxyribonuclease III [K01142; EC 3.1.11.2]
* ACE11G_12445: exodeoxyribonuclease III [K01142; EC 3.1.11.2]
* ACE11G_14550: exodeoxyribonuclease III [K01142; EC 3.1.11.2]
* ACE11G_15920: exodeoxyribonuclease III [K01142; EC 3.1.11.2]
* ACE11G_16195: deoxyribonuclease IV [K01151; EC 3.1.21.2]
* ACE11G_11140: DNA-3-methyladenine glycosylase I [K01246; EC 3.2.2.20]
* ligA (ACE11G_05395): (GenBank) NAD-dependent DNA ligase LigA [K01972; EC 6.5.1.2]
* polA (ACE11G_07390): (GenBank) DNA polymerase I [K02335; EC 2.7.7.7]
* ACE11G_15415: A/G-specific adenine glycosylase [K03575; EC 3.2.2.31]
* ACE11G_05640: uracil-DNA glycosylase [K03648; EC 3.2.2.27]
* mug (ACE11G_13900): (GenBank) G/U mismatch-specific DNA glycosylase [K03649; EC 3.2.2.28]
* ACE11G_14145: DNA-3-methyladenine glycosylase [K03652; EC 3.2.2.21]
* ACE11G_10905: Fpg/Nei family DNA glycosylase [K05522; EC 3.2.2.-, 4.2.99.18]
* ACE11G_12250: DNA-formamidopyrimidine glycosylase family protein [K05522; EC 3.2.2.-, 4.2.99.18]
* mutM (ACE11G_10730): (GenBank) bifunctional DNA-formamidopyrimidine glycosylase/DNA-(apurinic or apyrimidinic site) lyase [K10563; EC 3.2.2.23, 4.2.99.18]
* ACE11G_14095: Fpg/Nei family DNA glycosylase [K10563; EC 3.2.2.23, 4.2.99.18]
* nth (ACE11G_01510): (GenBank) endonuclease III [K10773; EC 3.2.2.-, 4.2.99.18]
* ACE11G_07945: uracil-DNA glycosylase [K21929; EC 3.2.2.27]
